Phenylalanine, tyrosine and tryptophan biosynthesis in Leadbettera azotonutricia ZAS-9
Subsystem of KBase model GCF_000214355.1, a genome-scale metabolic model of Leadbettera azotonutricia ZAS-9. It holds 16 reactions and 9 genes.
The model file names no subsystems; reactions are grouped by the subsystem or pathway that their identifiers have in BiGG, VMH, KEGG or MetaCyc, so a group may be only a fragment of its pathway.

1. Shikimate:NADP+ 3-oxidoreductase, EC 1.1.1.25, 1.1.1.282
   NADP + Shikimate <-> NADPH + H+ + 3-Dehydroshikimate  (cytosol)
   Genes: TREAZ_RS13315
   KEGG R02413

2. L-arogenate:2-oxoglutarate aminotransferase, EC 2.6.1.57, 2.6.1.78
   Oxaloacetate + Pretyrosine <-> L-Aspartate + Prephenate  (cytosol)
   Genes: TREAZ_RS08785
   KEGG R01731

3. Prephenate:NAD+ oxidoreductase(decarboxylating), EC 1.3.1.12
   NAD + Prephenate -> NADH + CO2 + p-hydroxyphenylpyruvate  (cytosol)
   Genes: TREAZ_RS10660
   KEGG R01728

4. Prephenate:NADP+ oxidoreductase(decarboxylating), EC 1.3.1.13
   NADP + Prephenate -> NADPH + CO2 + p-hydroxyphenylpyruvate  (cytosol)
   Genes: TREAZ_RS10660
   KEGG R01730

5. Phosphoenolpyruvate:D-erythrose-4-phosphate C-(1-carboxyvinyl)transferase (phosphate hydrolysing, 2-carboxy-2-oxoethyl-forming), EC 2.5.1.54, 4.1.2.15
   H2O + Phosphoenolpyruvate + D-Erythrose4-phosphate -> Phosphate + DAHP  (cytosol)
   Genes: TREAZ_RS10665 and TREAZ_RS13935
   KEGG R01826

6. 2-Dehydro-3-deoxy-D-arabino-heptonate 7-phosphate phosphate-lyase (cyclyzing), EC 4.2.3.4
   DAHP -> Phosphate + 5-Dehydroquinate  (cytosol)
   Genes: TREAZ_RS07855
   KEGG R03083

7. 3-Dehydroquinate hydro-lyase, EC 4.2.1.10
   5-Dehydroquinate -> H2O + 3-Dehydroshikimate  (cytosol)
   KEGG R03084

8. L-arogenate hydro-lyase (decarboxylating; L-phenylalanine-forming), EC 4.2.1.51, 4.2.1.91
   H+ + Pretyrosine -> H2O + CO2 + L-Phenylalanine  (cytosol)
   KEGG R00691

9. ATP:shikimate 3-phosphotransferase, EC 2.7.1.71
   ATP + Shikimate -> ADP + H+ + 3-phosphoshikimate  (cytosol)
   KEGG R02412

10. Phosphoenolpyruvate:3-phosphoshikimate 5-O-(1-carboxyvinyl)-transferase, EC 2.5.1.19
   Phosphoenolpyruvate + 3-phosphoshikimate <-> Phosphate + 5-O--1-Carboxyvinyl-3-phosphoshikimate  (cytosol)
   Genes: TREAZ_RS02405
   KEGG R03460

11. 5-O-(1-Carboxyvinyl)-3-phosphoshikimate phosphate-lyase (chorismate-forming), EC 4.2.3.5
   5-O--1-Carboxyvinyl-3-phosphoshikimate -> Phosphate + Chorismate  (cytosol)
   Genes: TREAZ_RS13575
   KEGG R01714

12. Chorismate pyruvatemutase, EC 5.4.99.5
   Chorismate -> Prephenate  (cytosol)
   Genes: TREAZ_RS09310
   KEGG R01715

13. chorismate pyruvate-lyase (amino-accepting; anthranilate-forming), EC 4.1.3.27
   NH3 + Chorismate -> H2O + Pyruvate + H+ + Anthranilate  (cytosol)
   KEGG R00985

14. N-(5-Phospho-D-ribosyl)anthranilate:pyrophosphate phosphoribosyl-transferase, EC 2.4.2.18
   Anthranilate + PRPP -> PPi + H+ + N-5-phosphoribosyl-anthranilate  (cytosol)
   KEGG R01073

15. N-(5-Phospho-beta-D-ribosyl)anthranilate ketol-isomerase, EC 5.3.1.24
   N-5-phosphoribosyl-anthranilate -> 1-(2-carboxyphenylamino)-1-deoxyribulose 5-phosphate  (cytosol)
   KEGG R03509

16. 1-(2-Carboxyphenylamino)-1-deoxy-D-ribulose-5-phosphate carboxy-lyase(cyclizing), EC 4.1.1.48
   H+ + 1-(2-carboxyphenylamino)-1-deoxyribulose 5-phosphate -> H2O + CO2 + Indoleglycerol phosphate  (cytosol)
   KEGG R03508

Genes: TREAZ_RS10660, TREAZ_RS07855, TREAZ_RS09310, TREAZ_RS13315, TREAZ_RS13575, TREAZ_RS08785, TREAZ_RS02405, TREAZ_RS10665, TREAZ_RS13935